AGORA2 Escherichia coli PA32: Transport, periplasmatic (part 2 of 6)
Organism: Escherichia coli PA32
1130 reactions.

176. L-alanyl-L-aspartate transport via ABC system, periplasmatic (ALAASPabcpp)
   L-alanyl-L-aspartate [periplasm] + ATP [cytosol] + Water [cytosol] -> ADP [cytosol] + L-alanyl-L-aspartate [cytosol] + proton [cytosol] + hydrogenphosphate [cytosol]

177. L-alanyl-L-glutamine diffusion extracellular to periplasm (ALAGLNtex)
   L-alanyl-L-glutamine [extracellular space] <-> L-alanyl-L-glutamine [periplasm]

178. L-alanyl-L-glutamine transport via ABC system, periplasmatic (ALAGLNabcpp)
   L-alanyl-L-glutamine [periplasm] + ATP [cytosol] + Water [cytosol] -> ADP [cytosol] + L-alanyl-L-glutamine [cytosol] + proton [cytosol] + hydrogenphosphate [cytosol]

179. L-alanyl-L-glutamate diffusion extracellular to periplasm (ALAGLUtex)
   L-alanyl-L-glutamate [extracellular space] <-> L-alanyl-L-glutamate [periplasm]

180. L-alanyl-L-glutamate transport via ABC system, periplasmatic (ALAGLUabcpp)
   L-alanyl-L-glutamate [periplasm] + ATP [cytosol] + Water [cytosol] -> ADP [cytosol] + L-alanyl-L-glutamate [cytosol] + proton [cytosol] + hydrogenphosphate [cytosol]

181. L-alanylglycine diffusion extracellular to periplasm (ALAGLYtex)
   L-alanylglycine [extracellular space] <-> L-alanylglycine [periplasm]

182. L-alanylglycine transport via ABC system, periplasmatic (ALAGLYabcpp)
   L-alanylglycine [periplasm] + ATP [cytosol] + Water [cytosol] -> ADP [cytosol] + L-alanylglycine [cytosol] + proton [cytosol] + hydrogenphosphate [cytosol]

183. L-alanyl-L-histidine diffusion extracellular to periplasm (ALAHIStex)
   L-alanyl-L-histidine [extracellular space] <-> L-alanyl-L-histidine [periplasm]

184. L-alanyl-L-histidine transport via ABC system, periplasmatic (ALAHISabcpp)
   L-alanyl-L-histidine [periplasm] + ATP [cytosol] + Water [cytosol] -> ADP [cytosol] + L-alanyl-L-histidine [cytosol] + proton [cytosol] + hydrogenphosphate [cytosol]

185. L-alanyl-L-leucine diffusion extracellular to periplasm (ALALEUtex)
   L-alanyl-L-leucine [extracellular space] <-> L-alanyl-L-leucine [periplasm]

186. L-alanyl-L-leucine transport via ABC system, periplasmatic (ALALEUabcpp)
   L-alanyl-L-leucine [periplasm] + ATP [cytosol] + Water [cytosol] -> ADP [cytosol] + L-alanyl-L-leucine [cytosol] + proton [cytosol] + hydrogenphosphate [cytosol]

187. L-alanyl-L-threonine diffusion extracellular to periplasm (ALATHRtex)
   L-alanyl-L-threonine [extracellular space] <-> L-alanyl-L-threonine [periplasm]

188. L-alanyl-L-threonine transport via ABC system, periplasmatic (ALATHRabcpp)
   L-alanyl-L-threonine [periplasm] + ATP [cytosol] + Water [cytosol] -> ADP [cytosol] + L-alanyl-L-threonine [cytosol] + proton [cytosol] + hydrogenphosphate [cytosol]

189. D-alanine diffusion extracellular to periplasm (ALA_Dtex)
   D-alanine [extracellular space] <-> D-alanine [periplasm]

190. D-Alanine Transport via Proton Symport, periplasmatic (DALAt2rpp)
   D-alanine [periplasm] + proton [periplasm] <-> D-alanine [cytosol] + proton [cytosol]

191. L-alanine diffusion extracellular to periplasm (ALA_Ltex)
   L-alanine [extracellular space] <-> L-alanine [periplasm]

192. Transport of Alanine via Pat4, periplasmatic (ALAPAT4tepp)
   L-alanine [periplasm] <-> L-alanine [cytosol]

193. L-alanine transport in via proton symport, periplasmatic (ALAt2pp)
   L-alanine [periplasm] + proton [periplasm] -> L-alanine [cytosol] + proton [cytosol]

194. Allantoin diffusion extracellular to periplasm (ALLTNtex)
   Allantoin [extracellular space] <-> Allantoin [periplasm]

195. Allatoin transport in via proton symport, periplasmatic (ALLTNt2rpp)
   Allantoin [periplasm] + proton [periplasm] <-> Allantoin [cytosol] + proton [cytosol]

196. 4-Hydroxyalprazolam Glucuronide diffusion extracellular to periplasm (ALPZ_4OH_GLCtex)
   4-Hydroxyalprazolam Glucuronide [extracellular space] <-> 4-Hydroxyalprazolam Glucuronide [periplasm]

197. Glucuronate transport in via proton symport 4-Hydroxyalprazolam Glucuronide, periplasmatic (ALPZ_4OH_GLCt2pp)
   4-Hydroxyalprazolam Glucuronide [periplasm] + proton [periplasm] -> 4-Hydroxyalprazolam Glucuronide [cytosol] + proton [cytosol]

198. beta-glucuronidase reaction product export 4-Hydroxyalprazolam, periplasmatic (ALPZ_4OHtepp)
   4-Hydroxyalprazolam [cytosol] -> 4-Hydroxyalprazolam [periplasm]

199. 4-Hydroxyalprazolam diffusion extracellular to periplasm (ALPZ_4OHtex)
   4-Hydroxyalprazolam [extracellular space] <-> 4-Hydroxyalprazolam [periplasm]

200. Alpha-Hydroxyalprazolam Glucuronide diffusion extracellular to periplasm (ALPZ_AOH_GLCtex)
   Alpha-Hydroxyalprazolam Glucuronide [extracellular space] <-> Alpha-Hydroxyalprazolam Glucuronide [periplasm]

201. Glucuronate transport in via proton symport Alpha-Hydroxyalprazolam Glucuronide, periplasmatic (ALPZ_AOH_GLCt2pp)
   Alpha-Hydroxyalprazolam Glucuronide [periplasm] + proton [periplasm] -> Alpha-Hydroxyalprazolam Glucuronide [cytosol] + proton [cytosol]

202. beta-glucuronidase reaction product export Alpha-Hydroxyalprazolam, periplasmatic (ALPZ_AOHtepp)
   Alpha-Hydroxyalprazolam [cytosol] -> Alpha-Hydroxyalprazolam [periplasm]

203. Alpha-Hydroxyalprazolam diffusion extracellular to periplasm (ALPZ_AOHtex)
   Alpha-Hydroxyalprazolam [extracellular space] <-> Alpha-Hydroxyalprazolam [periplasm]

204. Desmethylalfentanil Glucuronide (AM14 Glucuronide) diffusion extracellular to periplasm (AM14_GLCtex)
   Desmethylalfentanil Glucuronide (AM14 Glucuronide) [extracellular space] <-> Desmethylalfentanil Glucuronide (AM14 Glucuronide) [periplasm]

205. Glucuronate transport in via proton symport Desmethylalfentanil Glucuronide (AM14 Glucuronide), periplasmatic (AM14_GLCt2pp)
   Desmethylalfentanil Glucuronide (AM14 Glucuronide) [periplasm] + proton [periplasm] -> Desmethylalfentanil Glucuronide (AM14 Glucuronide) [cytosol] + proton [cytosol]

206. beta-glucuronidase reaction product export Desmethylalfentanil (AM14), periplasmatic (AM14tepp)
   Desmethylalfentanil (AM14) [cytosol] -> Desmethylalfentanil (AM14) [periplasm]

207. Desmethylalfentanil (AM14) diffusion extracellular to periplasm (AM14tex)
   Desmethylalfentanil (AM14) [extracellular space] <-> Desmethylalfentanil (AM14) [periplasm]

208. beta-glucuronidase reaction product export AM1c (cyclosporine), periplasmatic (AM1CCStepp)
   AM1c (cyclosporine) [cytosol] -> AM1c (cyclosporine) [periplasm]

209. AM1c (cyclosporine) diffusion extracellular to periplasm (AM1CCStex)
   AM1c (cyclosporine) [extracellular space] <-> AM1c (cyclosporine) [periplasm]

210. AM1c-glucuronide (cyclosporine) diffusion extracellular to periplasm (AM1CGLCtex)
   AM1c-glucuronide (cyclosporine) [extracellular space] <-> AM1c-glucuronide (cyclosporine) [periplasm]

211. Glucuronate transport in via proton symport AM1c-glucuronide (cyclosporine), periplasmatic (AM1CGLCt2pp)
   AM1c-glucuronide (cyclosporine) [periplasm] + proton [periplasm] -> AM1c-glucuronide (cyclosporine) [cytosol] + proton [cytosol]

212. N-(4-Hydroxyphenyl)Propanamide Glucuronide (AM5 Glucuronide) diffusion extracellular to periplasm (AM5_GLCtex)
   N-(4-Hydroxyphenyl)Propanamide Glucuronide (AM5 Glucuronide) [extracellular space] <-> N-(4-Hydroxyphenyl)Propanamide Glucuronide (AM5 Glucuronide) [periplasm]

213. Glucuronate transport in via proton symport N-(4-Hydroxyphenyl)Propanamide Glucuronide (AM5 Glucuronide), periplasmatic (AM5_GLCt2pp)
   N-(4-Hydroxyphenyl)Propanamide Glucuronide (AM5 Glucuronide) [periplasm] + proton [periplasm] -> N-(4-Hydroxyphenyl)Propanamide Glucuronide (AM5 Glucuronide) [cytosol] + proton [cytosol]

214. beta-glucuronidase reaction product export N-(4-Hydroxyphenyl)Propanamide (AM5), periplasmatic (AM5tepp)
   N-(4-Hydroxyphenyl)Propanamide (AM5) [cytosol] -> N-(4-Hydroxyphenyl)Propanamide (AM5) [periplasm]

215. N-(4-Hydroxyphenyl)Propanamide (AM5) diffusion extracellular to periplasm (AM5tex)
   N-(4-Hydroxyphenyl)Propanamide (AM5) [extracellular space] <-> N-(4-Hydroxyphenyl)Propanamide (AM5) [periplasm]

216. Desmethylnoralfentanil Glucuronide (AM6 Glucuronide) diffusion extracellular to periplasm (AM6_GLCtex)
   Desmethylnoralfentanil Glucuronide (AM6 Glucuronide) [extracellular space] <-> Desmethylnoralfentanil Glucuronide (AM6 Glucuronide) [periplasm]

217. Glucuronate transport in via proton symport Desmethylnoralfentanil Glucuronide (AM6 Glucuronide), periplasmatic (AM6_GLCt2pp)
   Desmethylnoralfentanil Glucuronide (AM6 Glucuronide) [periplasm] + proton [periplasm] -> Desmethylnoralfentanil Glucuronide (AM6 Glucuronide) [cytosol] + proton [cytosol]

218. beta-glucuronidase reaction product export Desmethylnoralfentanil (AM6), periplasmatic (AM6tepp)
   Desmethylnoralfentanil (AM6) [cytosol] -> Desmethylnoralfentanil (AM6) [periplasm]

219. Desmethylnoralfentanil (AM6) diffusion extracellular to periplasm (AM6tex)
   Desmethylnoralfentanil (AM6) [extracellular space] <-> Desmethylnoralfentanil (AM6) [periplasm]

220. Carboxylamiodarone Glucuronide (M19) diffusion extracellular to periplasm (AMIO_C_GLCtex)
   Carboxylamiodarone Glucuronide (M19) [extracellular space] <-> Carboxylamiodarone Glucuronide (M19) [periplasm]

221. Glucuronate transport in via proton symport Carboxylamiodarone Glucuronide (M19), periplasmatic (AMIO_C_GLCt2pp)
   Carboxylamiodarone Glucuronide (M19) [periplasm] + proton [periplasm] -> Carboxylamiodarone Glucuronide (M19) [cytosol] + proton [cytosol]

222. beta-glucuronidase reaction product export Carboxylamiodarone (M12), periplasmatic (AMIO_Ctepp)
   Carboxylamiodarone (M12) [cytosol] -> Carboxylamiodarone (M12) [periplasm]

223. Carboxylamiodarone (M12) diffusion extracellular to periplasm (AMIO_Ctex)
   Carboxylamiodarone (M12) [extracellular space] <-> Carboxylamiodarone (M12) [periplasm]

224. Amiodarone Glucuronide (M16) diffusion extracellular to periplasm (AMIO_GLCtex)
   Amiodarone Glucuronide (M16) [extracellular space] <-> Amiodarone Glucuronide (M16) [periplasm]

225. Glucuronate transport in via proton symport Amiodarone Glucuronide (M16), periplasmatic (AMIO_GLCt2pp)
   Amiodarone Glucuronide (M16) [periplasm] + proton [periplasm] -> Amiodarone Glucuronide (M16) [cytosol] + proton [cytosol]

226. beta-glucuronidase reaction product export Amiodarone, periplasmatic (AMIOtepp)
   Amiodarone [cytosol] -> Amiodarone [periplasm]

227. Amiodarone diffusion extracellular to periplasm (AMIOtex)
   Amiodarone [extracellular space] <-> Amiodarone [periplasm]

228. Amantadine M6 Glucuronide diffusion extracellular to periplasm (AMNTD_M6_GLCtex)
   Amantadine M6 Glucuronide [extracellular space] <-> Amantadine M6 Glucuronide [periplasm]

229. Glucuronate transport in via proton symport Amantadine M6 Glucuronide, periplasmatic (AMNTD_M6_GLCt2pp)
   Amantadine M6 Glucuronide [periplasm] + proton [periplasm] -> Amantadine M6 Glucuronide [cytosol] + proton [cytosol]

230. beta-glucuronidase reaction product export Oxidation Product Of M3 M6, periplasmatic (AMNTD_M6tepp)
   Oxidation Product Of M3 M6 [cytosol] -> Oxidation Product Of M3 M6 [periplasm]

231. Oxidation Product Of M3 M6 diffusion extracellular to periplasm (AMNTD_M6tex)
   Oxidation Product Of M3 M6 [extracellular space] <-> Oxidation Product Of M3 M6 [periplasm]

232. 4-Aminobenzoylglycine Glucuronide diffusion extracellular to periplasm (AMN_B_GLY_GLCtex)
   4-Aminobenzoylglycine Glucuronide [extracellular space] <-> 4-Aminobenzoylglycine Glucuronide [periplasm]

233. Glucuronate transport in via proton symport 4-Aminobenzoylglycine Glucuronide, periplasmatic (AMN_B_GLY_GLCt2pp)
   4-Aminobenzoylglycine Glucuronide [periplasm] + proton [periplasm] -> 4-Aminobenzoylglycine Glucuronide [cytosol] + proton [cytosol]

234. beta-glucuronidase reaction product export 4-Aminobenzoylglycine, periplasmatic (AMN_B_GLYtepp)
   4-Aminobenzoylglycine [cytosol] -> 4-Aminobenzoylglycine [periplasm]

235. 4-Aminobenzoylglycine diffusion extracellular to periplasm (AMN_B_GLYtex)
   4-Aminobenzoylglycine [extracellular space] <-> 4-Aminobenzoylglycine [periplasm]

236. 7-Amino Nitrozepam diffusion extracellular to periplasm (ANZPtex)
   7-Amino Nitrozepam [extracellular space] <-> 7-Amino Nitrozepam [periplasm]

237. L-arabinose diffusion extracellular to periplasm (ARAB_Ltex)
   L-arabinose [extracellular space] <-> L-arabinose [periplasm]

238. L-arabinose transport via ABC system, periplasmatic (ARBabcpp), EC 3.6.3.17
   L-arabinose [periplasm] + ATP [cytosol] + Water [cytosol] -> ADP [cytosol] + L-arabinose [cytosol] + proton [cytosol] + hydrogenphosphate [cytosol]

239. Arbutin diffusion extracellular to periplasm (ARBTtex)
   Arbutin [extracellular space] <-> Arbutin [periplasm]

240. arbutin transport via PEP:Pyr PTS, periplasmatic (ARBTptspp)
   Arbutin [periplasm] + Phosphoenolpyruvate [cytosol] -> Arbutin 6-phosphate [cytosol] + Pyruvate [cytosol]

241. L-arginine diffusion extracellular to periplasm (ARG_Ltex)
   L-arginine [extracellular space] <-> L-arginine [periplasm]

242. Y+Lat2 Utilized Transport, periplasmatic (r1667pp)
   L-arginine [periplasm] + Ornithine [cytosol] <-> L-arginine [cytosol] + Ornithine [periplasm]

243. ornithine transport via ABC system, periplasmatic (ORNabcpp), EC 3.6.3.21
   ATP [cytosol] + Water [cytosol] + Ornithine [periplasm] -> ADP [cytosol] + proton [cytosol] + Ornithine [cytosol] + hydrogenphosphate [cytosol]

244. putrescine/ornithine antiporter, periplasmatic (PTRCORNt7pp)
   Ornithine [cytosol] + Putrescine [periplasm] <-> Ornithine [periplasm] + Putrescine [cytosol]

245. Ornithine diffusion extracellular to periplasm (ORNtex)
   Ornithine [extracellular space] <-> Ornithine [periplasm]

246. putrescine excretion (cytosol to extracellular), periplasmatic (PTRCtex2pp)
   Putrescine [cytosol] -> Putrescine [periplasm]

247. Putrescine-ABC transport, periplasmatic (PTRCabcpp), EC 3.6.3.31
   ATP [cytosol] + Water [cytosol] + Putrescine [periplasm] -> ADP [cytosol] + proton [cytosol] + hydrogenphosphate [cytosol] + Putrescine [cytosol]

248. putrescine transport in via proton symport, periplasmatic (PTRCt2pp)
   proton [periplasm] + Putrescine [periplasm] -> proton [cytosol] + Putrescine [cytosol]

249. Putrescine diffusion extracellular to periplasm (PTRCtex)
   Putrescine [extracellular space] <-> Putrescine [periplasm]

250. L-asparagine diffusion extracellular to periplasm (ASN_Ltex)
   L-asparagine [extracellular space] <-> L-asparagine [periplasm]

251. L-asparagine reversible transport via proton symport, periplasmatic (ASNt2rpp)
   L-asparagine [periplasm] + proton [periplasm] <-> L-asparagine [cytosol] + proton [cytosol]

252. arsenite diffusion extracellular to periplasm (ASO3tex)
   arsenite [extracellular space] <-> arsenite [periplasm]

253. arsenite transport via diffusion, periplasmatic (ASO3tpp)
   arsenite [periplasm] <-> arsenite [cytosol]

254. arsenate diffusion extracellular to periplasm (ASO4tex)
   arsenate [extracellular space] <-> arsenate [periplasm]

255. Arsenate transport via permease, periplasmatic (ASO4tpp)
   arsenate [periplasm] <-> arsenate [cytosol]

256. L-aspartate diffusion extracellular to periplasm (ASP_Ltex)
   L-aspartate [extracellular space] <-> L-aspartate [periplasm]

257. L-aspartate transport via ABC system, periplasmatic (ASPabcpp), EC 3.6.3.21
   L-aspartate [periplasm] + ATP [cytosol] + Water [cytosol] -> ADP [cytosol] + L-aspartate [cytosol] + proton [cytosol] + hydrogenphosphate [cytosol]

258. Aspartate transport via proton symport (2 H) irreversible, periplasmatic (ASPt2_2ipp)
   L-aspartate [periplasm] + 2 proton [periplasm] -> L-aspartate [cytosol] + 2 proton [cytosol]

259. L-asparate transport via proton symport (3 H), periplasmatic (ASPt2_3pp)
   L-aspartate [periplasm] + 3 proton [periplasm] -> L-aspartate [cytosol] + 3 proton [cytosol]

260. beta-glucuronidase reaction product export atorvastatin-acid, periplasmatic (ATVACIDtepp)
   atorvastatin-acid [cytosol] -> atorvastatin-acid [periplasm]

261. atorvastatin-acid diffusion extracellular to periplasm (ATVACIDtex)
   atorvastatin-acid [extracellular space] <-> atorvastatin-acid [periplasm]

262. atorvastatin-acyl-glucuronide / G2 diffusion extracellular to periplasm (ATVACYLGLUCtex)
   atorvastatin-acyl-glucuronide / G2 [extracellular space] <-> atorvastatin-acyl-glucuronide / G2 [periplasm]

263. Glucuronate transport in via proton symport atorvastatin-acyl-glucuronide / G2, periplasmatic (ATVACYLGLUCt2pp)
   atorvastatin-acyl-glucuronide / G2 [periplasm] + proton [periplasm] -> atorvastatin-acyl-glucuronide / G2 [cytosol] + proton [cytosol]

264. atorvastatin-ether-glucuronide -G1 diffusion extracellular to periplasm (ATVETHGLUCtex)
   atorvastatin-ether-glucuronide -G1 [extracellular space] <-> atorvastatin-ether-glucuronide -G1 [periplasm]

265. Glucuronate transport in via proton symport atorvastatin-ether-glucuronide -G1, periplasmatic (ATVETHGLUCt2pp)
   atorvastatin-ether-glucuronide -G1 [periplasm] + proton [periplasm] -> atorvastatin-ether-glucuronide -G1 [cytosol] + proton [cytosol]

266. atorvastatin-lactone-ether-glucuronide / G3 diffusion extracellular to periplasm (ATVLACGLUCtex)
   atorvastatin-lactone-ether-glucuronide / G3 [extracellular space] <-> atorvastatin-lactone-ether-glucuronide / G3 [periplasm]

267. Glucuronate transport in via proton symport atorvastatin-lactone-ether-glucuronide / G3, periplasmatic (ATVLACGLUCt2pp)
   atorvastatin-lactone-ether-glucuronide / G3 [periplasm] + proton [periplasm] -> atorvastatin-lactone-ether-glucuronide / G3 [cytosol] + proton [cytosol]

268. beta-glucuronidase reaction product export atorvastatin-lactone, periplasmatic (ATVLACtepp)
   atorvastatin-lactone [cytosol] -> atorvastatin-lactone [periplasm]

269. atorvastatin-lactone diffusion extracellular to periplasm (ATVLACtex)
   atorvastatin-lactone [extracellular space] <-> atorvastatin-lactone [periplasm]

270. Bis-(P-Hydroxy-Phenyl)-Pyridyl-2-Methane Glucuronide diffusion extracellular to periplasm (BHPM_GLCtex)
   Bis-(P-Hydroxy-Phenyl)-Pyridyl-2-Methane Glucuronide [extracellular space] <-> Bis-(P-Hydroxy-Phenyl)-Pyridyl-2-Methane Glucuronide [periplasm]

271. Glucuronate transport in via proton symport Bis-(P-Hydroxy-Phenyl)-Pyridyl-2-Methane Glucuronide, periplasmatic (BHPM_GLCt2pp)
   Bis-(P-Hydroxy-Phenyl)-Pyridyl-2-Methane Glucuronide [periplasm] + proton [periplasm] -> Bis-(P-Hydroxy-Phenyl)-Pyridyl-2-Methane Glucuronide [cytosol] + proton [cytosol]

272. beta-glucuronidase reaction product export (Bis-(P-Hydroxyphenyl)-Pyridyl-2-Methane, periplasmatic (BHPMtepp)
   (Bis-(P-Hydroxyphenyl)-Pyridyl-2-Methane [cytosol] -> (Bis-(P-Hydroxyphenyl)-Pyridyl-2-Methane [periplasm]

273. (Bis-(P-Hydroxyphenyl)-Pyridyl-2-Methane diffusion extracellular to periplasm (BHPMtex)
   (Bis-(P-Hydroxyphenyl)-Pyridyl-2-Methane [extracellular space] <-> (Bis-(P-Hydroxyphenyl)-Pyridyl-2-Methane [periplasm]

274. beta-glucuronidase reaction product export BILR 355, periplasmatic (BILR_355tepp)
   BILR 355 [cytosol] -> BILR 355 [periplasm]

275. BILR 355 diffusion extracellular to periplasm (BILR_355tex)
   BILR 355 [extracellular space] <-> BILR 355 [periplasm]

276. BILR M10 diffusion extracellular to periplasm (BILR_M10tex)
   BILR M10 [extracellular space] <-> BILR M10 [periplasm]

277. Glucuronate transport in via proton symport BILR M10, periplasmatic (BILR_M10t2pp)
   BILR M10 [periplasm] + proton [periplasm] -> BILR M10 [cytosol] + proton [cytosol]

278. BILR M12 diffusion extracellular to periplasm (BILR_M12tex)
   BILR M12 [extracellular space] <-> BILR M12 [periplasm]

279. Glucuronate transport in via proton symport BILR M12, periplasmatic (BILR_M12t2pp)
   BILR M12 [periplasm] + proton [periplasm] -> BILR M12 [cytosol] + proton [cytosol]

280. beta-glucuronidase reaction product export BILR M14, periplasmatic (BILR_M14tepp)
   BILR M14 [cytosol] -> BILR M14 [periplasm]

281. BILR M14 diffusion extracellular to periplasm (BILR_M14tex)
   BILR M14 [extracellular space] <-> BILR M14 [periplasm]

282. BILR M15 diffusion extracellular to periplasm (BILR_M15tex)
   BILR M15 [extracellular space] <-> BILR M15 [periplasm]

283. Glucuronate transport in via proton symport BILR M15, periplasmatic (BILR_M15t2pp)
   BILR M15 [periplasm] + proton [periplasm] -> BILR M15 [cytosol] + proton [cytosol]

284. BILR M16 diffusion extracellular to periplasm (BILR_M16tex)
   BILR M16 [extracellular space] <-> BILR M16 [periplasm]

285. Glucuronate transport in via proton symport BILR M16, periplasmatic (BILR_M16t2pp)
   BILR M16 [periplasm] + proton [periplasm] -> BILR M16 [cytosol] + proton [cytosol]

286. beta-glucuronidase reaction product export BILR M7, periplasmatic (BILR_M7tepp)
   BILR M7 [cytosol] -> BILR M7 [periplasm]

287. BILR M7 diffusion extracellular to periplasm (BILR_M7tex)
   BILR M7 [extracellular space] <-> BILR M7 [periplasm]

288. Bosentan Glucuronide diffusion extracellular to periplasm (BSN_GLCtex)
   Bosentan Glucuronide [extracellular space] <-> Bosentan Glucuronide [periplasm]

289. Glucuronate transport in via proton symport Bosentan Glucuronide, periplasmatic (BSN_GLCt2pp)
   Bosentan Glucuronide [periplasm] + proton [periplasm] -> Bosentan Glucuronide [cytosol] + proton [cytosol]

290. beta-glucuronidase reaction product export Bosentan, periplasmatic (BSNtepp)
   Bosentan [cytosol] -> Bosentan [periplasm]

291. Bosentan diffusion extracellular to periplasm (BSNtex)
   Bosentan [extracellular space] <-> Bosentan [periplasm]

292. Biotin diffusion extracellular to periplasm (BTNtex)
   Biotin [extracellular space] <-> Biotin [periplasm]

293. Biotin uptake via permease (reversible), periplasmatic (BTNT5rpp)
   Biotin [periplasm] <-> Biotin [cytosol]

294. butanesulfonate diffusion extracellular to periplasm (BUTSO3tex)
   butanesulfonate [extracellular space] <-> butanesulfonate [periplasm]

295. butanesulfonate transport via ABC system, periplasmatic (BUTSO3abcpp)
   ATP [cytosol] + butanesulfonate [periplasm] + Water [cytosol] -> ADP [cytosol] + butanesulfonate [cytosol] + proton [cytosol] + hydrogenphosphate [cytosol]

296. Benzamide transport via proton symport, periplasm (BZAMt2rpp)
   Benzamide [periplasm] + proton [periplasm] <-> Benzamide [cytosol] + proton [cytosol]

297. Benzoic Acid Glucuronide diffusion extracellular to periplasm (BZ_GLCtex)
   Benzoic Acid Glucuronide [extracellular space] <-> Benzoic Acid Glucuronide [periplasm]

298. Glucuronate transport in via proton symport Benzoic Acid Glucuronide, periplasmatic (BZ_GLCt2pp)
   Benzoic Acid Glucuronide [periplasm] + proton [periplasm] -> Benzoic Acid Glucuronide [cytosol] + proton [cytosol]

299. beta-glucuronidase reaction product export Benzoate, periplasmatic (BZtepp)
   benzoate [cytosol] -> benzoate [periplasm]

300. benzoate diffusion extracellular to periplasm (BZtex)
   benzoate [extracellular space] <-> benzoate [periplasm]

301. chenodeoxycholate diffusion extracellular to periplasm (C02528tex)
   chenodeoxycholate [extracellular space] <-> chenodeoxycholate [periplasm]

302. Bile acid transport, chenodeoxycholate, periplasmatic (BIACt2pp)
   chenodeoxycholate [periplasm] + proton [periplasm] <-> chenodeoxycholate [cytosol] + proton [cytosol]

303. calcium(2+) diffusion extracellular to periplasm (CA2tex), EC 3.6.3.8
   calcium(2+) [extracellular space] <-> calcium(2+) [periplasm]

304. Calcium transport via proton antiport, irreversible, periplasmatic (CAt4ipp)
   calcium(2+) [periplasm] + proton [cytosol] -> calcium(2+) [cytosol] + proton [periplasm]

305. S-carboxy ibuprofen glucuronide diffusion extracellular to periplasm (CARIBUPGLU_Stex)
   S-carboxy ibuprofen glucuronide [extracellular space] <-> S-carboxy ibuprofen glucuronide [periplasm]

306. Glucuronate transport in via proton symport (in),S-carboxy ibuprofen glucuronide, periplasmatic (CARIBUPGLU_St2pp)
   S-carboxy ibuprofen glucuronide [periplasm] + proton [periplasm] -> S-carboxy ibuprofen glucuronide [cytosol] + proton [cytosol]

307. beta-glucuronidase reaction product export,S-carboxy ibuprofen, periplasmatic (CARIBUP_Stepp)
   S-carboxy ibuprofen [cytosol] -> S-carboxy ibuprofen [periplasm]

308. S-carboxy ibuprofen diffusion extracellular to periplasm (CARIBUP_Stex)
   S-carboxy ibuprofen [extracellular space] <-> S-carboxy ibuprofen [periplasm]

309. Cob(I)alamin diffusion extracellular to periplasm (CBL1tex)
   Cob(I)alamin [extracellular space] <-> Cob(I)alamin [periplasm]

310. Cob(1)alamin transport via ABC system, periplasmatic (CBL1abcpp), EC 3.6.3.33
   ATP [cytosol] + Cob(I)alamin [periplasm] + Water [cytosol] -> ADP [cytosol] + Cob(I)alamin [cytosol] + proton [cytosol] + hydrogenphosphate [cytosol]

311. Cobalamin secretion, periplasmatic (CBl1tepp)
   Cob(I)alamin [cytosol] -> Cob(I)alamin [periplasm]

312. Cob(II)alamin diffusion extracellular to periplasm (CBL2tex)
   Cob(II)alamin [extracellular space] <-> Cob(II)alamin [periplasm]

313. Cob(II)alamin transport via ABC system, periplasmatic (CBL2abcpp)
   ATP [cytosol] + Cob(II)alamin [periplasm] + Water [cytosol] -> ADP [cytosol] + Cob(II)alamin [cytosol] + proton [cytosol] + hydrogenphosphate [cytosol]

314. Carbamazepine Glucuronide diffusion extracellular to periplasm (CBZ_GLCtex)
   Carbamazepine Glucuronide [extracellular space] <-> Carbamazepine Glucuronide [periplasm]

315. Glucuronate transport in via proton symport Carbamazepine Glucuronide, periplasmatic (CBZ_GLCt2pp)
   Carbamazepine Glucuronide [periplasm] + proton [periplasm] -> Carbamazepine Glucuronide [cytosol] + proton [cytosol]

316. beta-glucuronidase reaction product export Carbamazepine, periplasmatic (CBZtepp)
   Carbamazepine [cytosol] -> Carbamazepine [periplasm]

317. Carbamazepine diffusion extracellular to periplasm (CBZtex)
   Carbamazepine [extracellular space] <-> Carbamazepine [periplasm]

318. cadmium transport out via ABC system, periplasmatic (CD2abc1pp)
   ATP [cytosol] + Cadmium [cytosol] + Water [cytosol] -> ADP [cytosol] + Cadmium [periplasm] + proton [cytosol] + hydrogenphosphate [cytosol]

319. Cadmium diffusion extracellular to periplasm (CD2tex)
   Cadmium [extracellular space] <-> Cadmium [periplasm]

320. CD6168 Glucuronide diffusion extracellular to periplasm (CD6168_GLCtex)
   CD6168 Glucuronide [extracellular space] <-> CD6168 Glucuronide [periplasm]

321. Glucuronate transport in via proton symport CD6168 Glucuronide, periplasmatic (CD6168_GLCt2pp)
   CD6168 Glucuronide [periplasm] + proton [periplasm] -> CD6168 Glucuronide [cytosol] + proton [cytosol]

322. beta-glucuronidase reaction product export CD6168, periplasmatic (CD6168tepp)
   CD6168 [cytosol] -> CD6168 [periplasm]

323. CD6168 diffusion extracellular to periplasm (CD6168tex)
   CD6168 [extracellular space] <-> CD6168 [periplasm]

324. L-cysteinylglycine diffusion extracellular to periplasm (CGLYtex)
   L-cysteinylglycine [extracellular space] <-> L-cysteinylglycine [periplasm]

325. L-cysteinylglycine transport via ABC system, periplasmatic (CGLYabcpp)
   ATP [cytosol] + L-cysteinylglycine [periplasm] + Water [cytosol] -> ADP [cytosol] + L-cysteinylglycine [cytosol] + proton [cytosol] + hydrogenphosphate [cytosol]

326. Chloramphenicol 3-Glucuronide diffusion extracellular to periplasm (CHLPHNCL_GLCtex)
   Chloramphenicol 3-Glucuronide [extracellular space] <-> Chloramphenicol 3-Glucuronide [periplasm]

327. Glucuronate transport in via proton symport Chloramphenicol 3-Glucuronide, periplasmatic (CHLPHNCL_GLCt2pp)
   Chloramphenicol 3-Glucuronide [periplasm] + proton [periplasm] -> Chloramphenicol 3-Glucuronide [cytosol] + proton [cytosol]

328. beta-glucuronidase reaction product export Chloramphenicol, periplasmatic (CHLPHNCLtepp)
   Chloramphenicol [cytosol] -> Chloramphenicol [periplasm]

329. Chloramphenicol diffusion extracellular to periplasm (CHLPHNCLtex)
   Chloramphenicol [extracellular space] <-> Chloramphenicol [periplasm]

330. Cholate diffusion extracellular to periplasm (CHOLATEtex)
   Cholate [extracellular space] <-> Cholate [periplasm]

331. Bile acid transport, cholate, periplasmatic (BIACt1pp)
   Cholate [periplasm] + proton [periplasm] <-> Cholate [cytosol] + proton [cytosol]

332. Choline diffusion extracellular to periplasm (CHOLtex)
   Choline [extracellular space] <-> Choline [periplasm]

333. choline transport via proton symport, reversible, periplasmatic (CHLt2rpp)
   Choline [periplasm] + proton [periplasm] <-> Choline [cytosol] + proton [cytosol]

334. Citrate diffusion extracellular to periplasm (CITtex)
   Citrate [extracellular space] <-> Citrate [periplasm]

335. Citrate transport via succinate antiport, periplasmatic (CITt7pp)
   Citrate [periplasm] + Succinate [cytosol] <-> Citrate [cytosol] + Succinate [periplasm]

336. succinate transport via proton symport (2 H), periplasmatic (SUCCt2_2pp)
   2 proton [periplasm] + Succinate [periplasm] -> 2 proton [cytosol] + Succinate [cytosol]

337. Succinate transport via diffusion, periplasmatic (SUCCtpp)
   Succinate [cytosol] <-> Succinate [periplasm]

338. Succintate transport via proton symport (3 H), periplasmatic (SUCCt2_3pp)
   3 proton [periplasm] + Succinate [periplasm] -> 3 proton [cytosol] + Succinate [cytosol]

339. Succinate diffusion extracellular to periplasm (SUCCtex)
   Succinate [extracellular space] <-> Succinate [periplasm]

340. Carboxycelecoxib Glucuronide diffusion extracellular to periplasm (CLCXB_C_GLCtex)
   Carboxycelecoxib Glucuronide [extracellular space] <-> Carboxycelecoxib Glucuronide [periplasm]

341. Glucuronate transport in via proton symport Carboxycelecoxib Glucuronide, periplasmatic (CLCXB_C_GLCt2pp)
   Carboxycelecoxib Glucuronide [periplasm] + proton [periplasm] -> Carboxycelecoxib Glucuronide [cytosol] + proton [cytosol]

342. beta-glucuronidase reaction product export Carboxycelecoxib, periplasmatic (CLCXB_Ctepp)
   Carboxycelecoxib [cytosol] -> Carboxycelecoxib [periplasm]

343. Carboxycelecoxib diffusion extracellular to periplasm (CLCXB_Ctex)
   Carboxycelecoxib [extracellular space] <-> Carboxycelecoxib [periplasm]

344. Celecoxib Glucuronide diffusion extracellular to periplasm (CLCXB_GLCtex)
   Celecoxib Glucuronide [extracellular space] <-> Celecoxib Glucuronide [periplasm]

345. Glucuronate transport in via proton symport Celecoxib Glucuronide, periplasmatic (CLCXB_GLCt2pp)
   Celecoxib Glucuronide [periplasm] + proton [periplasm] -> Celecoxib Glucuronide [cytosol] + proton [cytosol]

346. beta-glucuronidase reaction product export Celecoxib, periplasmatic (CLCXBtepp)
   Celecoxib [cytosol] -> Celecoxib [periplasm]

347. Celecoxib diffusion extracellular to periplasm (CLCXBtex)
   Celecoxib [extracellular space] <-> Celecoxib [periplasm]

348. beta-glucuronidase reaction product export Clopidogrel Carboxylic Acid, periplasmatic (CLOBI_Ctepp)
   Clopidogrel Carboxylic Acid [cytosol] -> Clopidogrel Carboxylic Acid [periplasm]

349. Clopidogrel Carboxylic Acid diffusion extracellular to periplasm (CLOBI_Ctex)
   Clopidogrel Carboxylic Acid [extracellular space] <-> Clopidogrel Carboxylic Acid [periplasm]

350. Clopidogrel Acyl-Beta-D-Glucuronide diffusion extracellular to periplasm (CLOBI_GLCtex)
   Clopidogrel Acyl-Beta-D-Glucuronide [extracellular space] <-> Clopidogrel Acyl-Beta-D-Glucuronide [periplasm]

351. Glucuronate transport in via proton symport Clopidogrel Acyl-Beta-D-Glucuronide, periplasmatic (CLOBI_GLCt2pp)
   Clopidogrel Acyl-Beta-D-Glucuronide [periplasm] + proton [periplasm] -> Clopidogrel Acyl-Beta-D-Glucuronide [cytosol] + proton [cytosol]

352. Chloride diffusion extracellular to periplasm (CLtex)
   Chloride [extracellular space] <-> Chloride [periplasm]

353. Major Facilitator(MFS) TCDB:2.A.1.14.6, periplasmatic (r2137pp)
   Chloride [periplasm] <-> Chloride [cytosol]

354. carbon dioxide diffusion extracellular to periplasm (CO2tex)
   Carbon dioxide [extracellular space] <-> Carbon dioxide [periplasm]

355. CO2 Transporter via Diffusion, periplasmatic (CO2tpp)
   Carbon dioxide [periplasm] <-> Carbon dioxide [cytosol]

356. Co2+ diffusion extracellular to periplasm (COBALT2tex)
   Co2+ [extracellular space] <-> Co2+ [periplasm]

357. cobalt transport in/out via permease (no H+), periplasmatic (COBALTt5pp)
   Co2+ [cytosol] <-> Co2+ [periplasm]

358. L-Carnitine diffusion extracellular to periplasm (CRNtex)
   L-Carnitine [extracellular space] <-> L-Carnitine [periplasm]

359. Carnitine/butyrobetaine antiporter, periplasmatic (CRNt7pp)
   L-Carnitine [periplasm] + gamma-butyrobetaine [cytosol] <-> L-Carnitine [cytosol] + gamma-butyrobetaine [periplasm]

360. gamma-butyrobetaine diffusion extracellular to periplasm (GBBTNtex)
   gamma-butyrobetaine [extracellular space] <-> gamma-butyrobetaine [periplasm]

361. beta-glucuronidase reaction product export cerivastatin-M1, periplasmatic (CRVSM1tepp)
   cerivastatin-M1 [cytosol] -> cerivastatin-M1 [periplasm]

362. cerivastatin-M1 diffusion extracellular to periplasm (CRVSM1tex)
   cerivastatin-M1 [extracellular space] <-> cerivastatin-M1 [periplasm]

363. beta-glucuronidase reaction product export cerivastatin-M23, periplasmatic (CRVSM23tepp)
   cerivastatin-M23 [cytosol] -> cerivastatin-M23 [periplasm]

364. cerivastatin-M23 diffusion extracellular to periplasm (CRVSM23tex)
   cerivastatin-M23 [extracellular space] <-> cerivastatin-M23 [periplasm]

365. cytosine diffusion extracellular to periplasm (CSNtex)
   cytosine [extracellular space] <-> cytosine [periplasm]

366. cytosine transport in via proton symport, periplasmatic (CSNt2pp)
   cytosine [periplasm] + proton [periplasm] -> cytosine [cytosol] + proton [cytosol]

367. crotonobetaine diffusion extracellular to periplasm (CTBTtex)
   crotonobetaine [extracellular space] <-> crotonobetaine [periplasm]

368. Crotonobetaine transport, periplasmatic (CTBTtpp)
   crotonobetaine [cytosol] -> crotonobetaine [periplasm]

369. Cu2+ diffusion extracellular to periplasm (CU2tex)
   Cu2+ [extracellular space] <-> Cu2+ [periplasm]

370. Copper transport via ABC system, periplasmatic (Cuabcpp)
   ATP [cytosol] + Cu2+ [periplasm] + Water [cytosol] -> ADP [cytosol] + Cu2+ [cytosol] + proton [cytosol] + hydrogenphosphate [cytosol]